Biosynthesis of nucleotide sugars - Chlamydia trachomatis L2/434/Bu(f)
KEGG pathway ctlf01250
Organism: Chlamydia trachomatis L2/434/Bu(f) (Prokaryotes > Bacteria > Chlamydiota > Chlamydia)
Genes are placed on KEGG's reference pathway by orthology. The organism may not use every step.
Class: Pathway map

[UDP-MurNAc biosynthesis, Fru-6P => UDP-MurNAc (module M00995, complete in this genome)]
Step 1: D-Fructose 6-phosphate => D-Glucosamine 6-phosphate. L-Glutamine + D-Fructose 6-phosphate <=> L-Glutamate + D-Glucosamine 6-phosphate (R00768, EC 2.6.1.16). Catalysed by glutamine---fructose-6-phosphate transaminase (isomerizing): CTLFINAL_01010.
Step 2: D-Glucosamine 6-phosphate => alpha-D-Glucosamine 1-phosphate. alpha-D-Glucosamine 1-phosphate <=> D-Glucosamine 6-phosphate (R02060, EC 5.4.2.10). Catalysed by phosphoglucosamine mutase: glmM (CTLFINAL_01005).
Step 3: alpha-D-Glucosamine 1-phosphate => N-Acetyl-alpha-D-glucosamine 1-phosphate. Acetyl-CoA + alpha-D-Glucosamine 1-phosphate <=> CoA + N-Acetyl-alpha-D-glucosamine 1-phosphate (R05332, EC 2.3.1.157). Catalysed by bifunctional UDP-N-acetylglucosamine pyrophosphorylase / glucosamine-1-phosphate N-acetyltransferase: CTLFINAL_04665.
Step 4: N-Acetyl-alpha-D-glucosamine 1-phosphate => UDP-N-acetyl-alpha-D-glucosamine. UTP + N-Acetyl-alpha-D-glucosamine 1-phosphate <=> Diphosphate + UDP-N-acetyl-alpha-D-glucosamine (R00416, EC 2.7.7.23). Catalysed by UDP-N-acetylglucosamine/UDP-N-acetylgalactosamine diphosphorylase: CTLFINAL_00445; bifunctional UDP-N-acetylglucosamine pyrophosphorylase / glucosamine-1-phosphate N-acetyltransferase: CTLFINAL_04665.
Step 5: UDP-N-acetyl-alpha-D-glucosamine => UDP-N-acetyl-3-(1-carboxyvinyl)-D-glucosamine. Phosphoenolpyruvate + UDP-N-acetyl-alpha-D-glucosamine <=> UDP-N-acetyl-3-(1-carboxyvinyl)-D-glucosamine + Orthophosphate (R00660, EC 2.5.1.7). Catalysed by UDP-N-acetylglucosamine 1-carboxyvinyltransferase: CTLFINAL_03735.
Step 6: UDP-N-acetyl-3-(1-carboxyvinyl)-D-glucosamine => UDP-N-acetylmuramate. UDP-N-acetylmuramate + NAD+ <=> UDP-N-acetyl-3-(1-carboxyvinyl)-D-glucosamine + NADH + H+ (R03191, EC 1.3.1.98). Catalysed by UDP-N-acetylmuramate dehydrogenase: CTLFINAL_01090. Alternatively: UDP-N-acetylmuramate + NADP+ <=> UDP-N-acetyl-3-(1-carboxyvinyl)-D-glucosamine + NADPH + H+ (R03192, EC 1.3.1.98). Catalysed by UDP-N-acetylmuramate dehydrogenase: CTLFINAL_01090.

[CMP-KDO biosynthesis, ribulose-5P => CMP-KDO (module M00063, partly present)]
Step 1: D-Ribulose 5-phosphate => D-Arabinose 5-phosphate. D-Arabinose 5-phosphate <=> D-Ribulose 5-phosphate (R01530, EC 5.3.1.13). Catalysed by arabinose-5-phosphate isomerase: CTLFINAL_03420.
Step 2: D-Arabinose 5-phosphate => 3-Deoxy-D-manno-octulosonate 8-phosphate. 3-Deoxy-D-manno-octulosonate 8-phosphate + Orthophosphate <=> Phosphoenolpyruvate + D-Arabinose 5-phosphate + H2O (R03254, EC 2.5.1.55). Catalysed by 2-dehydro-3-deoxyphosphooctonate aldolase (KDO 8-P synthase): CTLFINAL_00130.
Step 3: 3-Deoxy-D-manno-octulosonate 8-phosphate => 3-Deoxy-D-manno-octulosonate. Reaction R03350. No gene is listed for this step.
Step 4: 3-Deoxy-D-manno-octulosonate => CMP-3-deoxy-D-manno-octulosonate. CTP + 3-Deoxy-D-manno-octulosonate <=> Diphosphate + CMP-3-deoxy-D-manno-octulosonate (R03351, EC 2.7.7.38). Catalysed by 3-deoxy-manno-octulosonate cytidylyltransferase (CMP-KDO synthetase): CTLFINAL_02290.

[Further reactions]
  D-Mannose 6-phosphate <=> D-Mannose 1-phosphate (R01818, EC 5.4.2.8). Catalysed by phosphomannomutase: CTLFINAL_02860.
  N-Acetyl-alpha-D-galactosamine 1-phosphate => UDP-N-acetyl-D-galactosamine. UTP + N-Acetyl-alpha-D-galactosamine 1-phosphate <=> Diphosphate + UDP-N-acetyl-D-galactosamine (R10183, EC 2.7.7.83). Catalysed by UDP-N-acetylglucosamine/UDP-N-acetylgalactosamine diphosphorylase: CTLFINAL_00445.
  D-Glucose 1-phosphate => ADP-glucose. ATP + D-Glucose 1-phosphate <=> Diphosphate + ADP-glucose (R00948, EC 2.7.7.27). Catalysed by glucose-1-phosphate adenylyltransferase: CTLFINAL_03920.
  alpha-D-Glucose 6-phosphate <=> D-Fructose 6-phosphate (R13199, EC 5.3.1.9). Catalysed by glucose-6-phosphate isomerase: pgi (CTLFINAL_03310).

[Modules complete in this genome]
  UDP-GlcNAc biosynthesis, prokaryotes, Fru-6P => UDP-GlcNAc (M00909)
  UDP-MurNAc biosynthesis, Fru-6P => UDP-MurNAc (M00995)
